target_model_Cluster07_nrps (kaist-sbml/gem): Sphingolipid metabolism
Organism: an organism or community that the file does not name
5 reactions and 5 genes.

1. 3-sn-phosphatidate phosphohydrolase (R06521)
   sphingosine 1-phosphate + H2O ⇌ sphingosine(1+) + Phosphate  (cytoplasm)
   Genes: XNR_RS10235 or XNR_RS02100

2. 3-sn-phosphatidate phosphohydrolase (R06520)
   H2O + (2S,3R)-2-azaniumyl-3-hydroxyoctadecyl phosphate ⇌ sphinganine + Phosphate  (cytoplasm)
   Genes: XNR_RS10235 or XNR_RS02100

3. 3-sn-phosphatidate phosphohydrolase (R06522)
   N-acylsphingosine 1-phosphate + H2O ⇌ Phosphate + Ceramide  (cytoplasm)
   Genes: XNR_RS10235 or XNR_RS02100

4. beta-D-Galactosyl-1,4-beta-D-glucosylceramide galactohydrolase (R03355)
   H2O + lactosyl-N-acylsphingosine ⇌ beta-D-glucosyl-(1<->1)-ceramide + D-Galactose  (cytoplasm)
   Genes: XNR_RS02555 or XNR_RS08350

5. Digalactosylceramide galactohydrolase (R04019)
   D-Galactose + D-galactosyl-N-acylsphingosine ⇌ digalactosylceramide + H2O  (cytoplasm)
   Genes: XNR_RS13925

Genes: XNR_RS10235, XNR_RS02100, XNR_RS13925, XNR_RS02555, XNR_RS08350